filtered-Reactions.tbl (DriesClose/Validation-PaRMMoSaHN): L-leucine degradation IV (Stickland reaction)
Organism: an organism or community that the file does not name
3 reactions and 1 gene.

1. L-Leucine:2-oxoglutarate aminotransferase (rxn00806_c0), EC 2.6.1.42
   2-Oxoglutarate + L-Leucine ⇌ L-Glutamate + 4MOP  (cytosol)
   Genes: BPNJPA_04765

2. L-Valine:2-oxoglutarate aminotransferase (rxn00903_c0), EC 2.6.1.42
   2-Oxoglutarate + L-Valine ⇌ L-Glutamate + 3-Methyl-2-oxobutanoate  (cytosol)
   Genes: BPNJPA_04765

3. L-Isoleucine:2-oxoglutarate aminotransferase (rxn01575_c0), EC 2.6.1.42
   2-Oxoglutarate + L-Isoleucine ⇌ L-Glutamate + 3MOP  (cytosol)
   Genes: BPNJPA_04765